AGORA2 Klebsiella pneumoniae subsp pneumoniae KPNIH22: Glutathione metabolism
Organism: Klebsiella pneumoniae subsp pneumoniae KPNIH22
13 reactions and 27 genes.
Reactions are grouped by the subsystem they have in other AGORA2 strains.

- L-cysteinylglycine + H2O => L-cysteine + Glycine in the cytoplasm. Alanyl Aminopeptidase (Cys-Gly) (EC 3.4.11.1, 3.4.11.2, 3.4.11.23, 3.4.13.-, 3.4.13.18), encoded by KPNIH22_RS17775 or WP_002904806.1 or KPNIH22_RS10725 or KPNIH22_RS14665 or KPNIH22_RS16620 or KPNIH22_RS08935 or KPNIH22_RS13865 or KPNIH22_RS07165 or KPNIH22_RS13865. Rhea 28786; KEGG R00899; MetaNetX MNXR95828.
- ATP + L-cysteine + L-glutamate => ADP + gamma-L-Glutamyl-L-cysteine + H+ + phosphate in the cytoplasm. Gamma-Glutamylcysteine Synthetase (EC 6.3.2.2), encoded by KPNIH22_RS25915 or WP_002914353.1. Rhea 13288; KEGG R00894; MetaNetX MNXR100074.
- ATP + gamma-L-Glutamyl-L-cysteine + Glycine => ADP + Reduced glutathione + H+ + phosphate in the cytoplasm. Glutathione Synthetase (EC 6.3.2.3), encoded by KPNIH22_RS05615. Rhea 13560; KEGG R00497; MetaNetX MNXR100450.
- 15(S)-HPETE(1-) + 2 Reduced glutathione <=> Oxidized glutathione + H2O + (15S)-15-Hydroxy-5,8,11-cis-13-trans-eicosatetraenoate in the cytoplasm. Glutathione: 15-HPETE oxidoreductase, encoded by WP_002909084.1 or WP_002901230.1 or KPNIH22_RS13150.
- 2 Reduced glutathione + NADP+ <=> Oxidized glutathione + H+ + NADPH in the cytoplasm. glutathione disulfide reductase (EC 1.8.1.7), encoded by KPNIH22_RS12465. MetaNetX MNXR2826.
- 2 Reduced glutathione + Hydrogen peroxide => Oxidized glutathione + 2 H2O in the cytoplasm. Glutathione Peroxidase (EC 1.11.1.9), encoded by KPNIH22_RS13150 or WP_002901230.1 or WP_002909084.1 or WP_002901230.1 or WP_002909084.1 or KPNIH22_RS13150. MetaNetX MNXR2828.
- (gamma-Glutamylcysteine)n-glycine + Reduced glutathione <=> [Glu(-Cys)]n+1-Gly + Glycine in the cytoplasm. Glutathione:poly(4-glutamyl-cysteinyl)glycine 4-glutamylcysteinyltransferase, encoded by WP_004151413.1 or WP_004151873.1.
- gamma-L-Glutamyl-L-cysteine => 5-oxoprolinate + L-cysteine in the cytoplasm. (5-L-Glutamyl)-L-Amino-Acid 5-Glutamyltransferase (Cyclizing) (EC 2.3.2.4), encoded by WP_002910650.1 or WP_002886724.1. KEGG R02743; MetaNetX MNXR105350.
- 5-oxoprolinate + ATP + 2 H2O => ADP + L-glutamate + H+ + phosphate in the cytoplasm. 5-Oxoproline Amidohydrolase (ATP-Hydrolysing) (Ir) (EC 3.5.2.9), encoded by WP_004151024.1 or WP_002916572.1 or KPNIH22_RS05580. MetaNetX MNXR33124.
- L-3-Cyanoalanine + L-glutamate + H+ <=> gamma-Glutamyl-beta-cyanoalanine + H2O in the cytoplasm. (5-Glutamyl)-peptide:amino-acid 5-glutamyltransferase (EC 2.3.2.2), encoded by KPNIH22_RS11030 or KPNIH22_RS12760. MetaNetX MNXR74185.
- L-3-Cyanoalanine + L-glutamate + 2 H+ => gamma-Glutamyl-3-aminopropiononitrile + CO2 + H2O in the cytoplasm. (5-Glutamyl)-peptide:amino-acid 5-glutamyltransferase (EC 2.3.2.2), encoded by KPNIH22_RS12760 or KPNIH22_RS11030. MetaNetX MNXR79647.
- L-cysteinylglycine + L-glutamate => Reduced glutathione + H2O in the cytoplasm. Gamma-glutamyltransferase (EC 2.3.2.2), encoded by KPNIH22_RS11030 or KPNIH22_RS12760. MetaNetX MNXR31648.
- N1,N8-Bis(glutathionyl)spermidine + Hydroperoxide <=> H2O + ROH + Trypanothione disulfide in the cytoplasm. trypanothione:hydroperoxide oxidoreductase, encoded by WP_002913805.1 or WP_002890386.1 or WP_002906030.1.

Genes: KPNIH22_RS11030, KPNIH22_RS12760, KPNIH22_RS17775, WP_002904806.1, KPNIH22_RS10725, KPNIH22_RS14665, KPNIH22_RS16620, KPNIH22_RS08935, KPNIH22_RS13865, KPNIH22_RS07165, KPNIH22_RS25915, WP_002914353.1, WP_002909084.1, WP_002901230.1, KPNIH22_RS13150, KPNIH22_RS12465, KPNIH22_RS05615, WP_004151024.1, WP_002916572.1, KPNIH22_RS05580, WP_004151413.1, WP_004151873.1, WP_002913805.1, WP_002890386.1, WP_002906030.1, WP_002910650.1, WP_002886724.1